GCF_964243945.1 (pascalaldo/bigg_models_data): Aromatic Compound degradation
Organism: an organism or community that the file does not name
3 reactions.
The model file names no subsystems; reactions are grouped by the subsystem or pathway that their identifiers have in BiGG, VMH, KEGG or MetaCyc, so a group may be only a fragment of its pathway.

1. Benzoylsuccinyl-CoA thiolase
   Coenzyme A + 4 H+ + O-Succinylbenzoyl-CoA <-> Benzoyl-CoA + Succinyl-CoA  (cytosol)
   MetaNetX MNXR96324

2. Benzaldehyde dehydrogenase, EC 1.2.1.28, 1.2.1.29
   Benzaldehyde + H2O + Nicotinamide adenine dinucleotide <-> Benzoate + 2 H+ + Nicotinamide adenine dinucleotide - reduced  (cytosol)
   Rhea 11840, 11841; KEGG R01419, R01486; MetaNetX MNXR96365

3. Benzoate CoA ligase, EC 6.2.1.25
   ATP + Benzoate + Coenzyme A + 4 H+ -> AMP + Benzoyl-CoA + Diphosphate  (cytosol)
   Rhea 10132, 10133; KEGG R01422; MetaNetX MNXR96223